2702.94 (emmamglass/Gardnerella_Pangenome): Pantothenate and CoA biosynthesis
Organism: Gardnerella vaginalis
10 reactions and 9 genes.
The model file names no subsystems; reactions are grouped by the subsystem or pathway that their identifiers have in BiGG, VMH, KEGG or MetaCyc, so a group may be only a fragment of its pathway.
The model names genes by KEGG entries, such as gva:HMPREF0424_1333. These are probably homologs, not this organism's own genes.

1. (R)-Pantoate:NADP+ 2-oxidoreductase (rxn37906_c), EC 1.1.1.169
   Pantoate + NADP ⇌ 2-Dehydropantoate + NADPH + H+  (cytosol)
   Genes: gva:HMPREF0424_1333

2. ATP:pantothenate 4'-phosphotransferase (rxn02128_c), EC 2.7.1.33, 2.7.1.34
   Pantetheine + ATP ⇌ Phosphopantetheine + ADP + H+  (cytosol)
   Genes: bang:BBAG_1461

3. Pantetheine-Phosphate Adenylyltransferase (rxn32643_c), EC 2.7.7.3
   Phosphopantetheine + ATP → Dephospho-CoA + PPi  (cytosol)
   Genes: bast:BAST_0346

4. Dephospho-Coa Kinase (rxn33067_c), EC 2.7.1.24
   ATP + Dephospho-CoA → ADP + CoA + H+  (cytosol)
   Genes: pdo:PSDT_0930

5. ATP:pantothenate 4'-phosphotransferase (rxn12510_c), EC 2.7.1.33
   PAN + ATP ⇌ 4-phosphopantothenate + ADP + H+  (cytosol)
   Genes: bang:BBAG_1461

6. ATP:pantothenate 4'-phosphotransferase (rxn03047_c), EC 2.7.1.33
   N-Pantothenoylcysteine + ATP ⇌ (R)-4'-Phosphopantothenoyl-L-cysteine + ADP + H+  (cytosol)
   Genes: bang:BBAG_1461

7. Acetolactate Synthase (rxn33164_c), EC 2.2.1.6
   2 Pyruvate + H+ → CO2 + ALCTT  (cytosol)
   Genes: btp:D805_0308 or bsca:BBSC_2168

8. 2,3-Dihydroxy-3-Methylbutanoate:Nadp+ Oxidoreductase (Isomerizing) (rxn33637_c), EC 1.1.1.86
   ALCTT + NADPH + H+ ⇌ NADP + 2,3-Dihydroxy-isovalerate  (cytosol)
   Genes: bbv:HMPREF9228_0108

9. 2,3-Dihydroxy-3-methylbutanoate hydro-lyase (rxn32553_c), EC 4.2.1.9
   2,3-Dihydroxy-isovalerate → H2O + 3-Methyl-2-oxobutanoate  (cytosol)
   Genes: bpsp:AH67_03480

10. CoA:apo-[acyl-carrier-protein] pantetheinephosphotransferase (rxn06023_c), EC 2.7.8.-, 2.7.8.7
   apo-ACP + CoA ⇌ Adenosine 3-5-bisphosphate + ACP  (cytosol)
   Genes: bast:BAST_1437

Genes: bast:BAST_0346, gva:HMPREF0424_1333, bpsp:AH67_03480, bang:BBAG_1461, bbv:HMPREF9228_0108, pdo:PSDT_0930, btp:D805_0308, bsca:BBSC_2168, bast:BAST_1437